# De Novo Triacylglycerol Biosynthesis TG(i-24:0/17:0/a-13:0) (SMP0108068, PW109109)

Organism: Rattus norvegicus
Category: Metabolic

## Reactions and transport
1. NADH + Dihydroxyacetone phosphate + Hydrogen Ion => NAD + Glycerol 3-phosphate; catalyst: Glycerol-3-phosphate dehydrogenase [NAD(+)], cytoplasmic (Gpd1l)
2. Isotetracosanoyl-CoA + Glycerol 3-phosphate => Coenzyme A + LPA(i-24:0/0:0); catalyst: Glycerol-3-phosphate acyltransferase 2, mitochondrial (Gpat2)
3. Transport: LPA(i-24:0/0:0) [Mitochondrial Outer Membrane] => LPA(i-24:0/0:0) [Endoplasmic Reticulum Membrane]
4. Heptadecanoyl-CoA + LPA(i-24:0/0:0) => Coenzyme A + PA(i-24:0/17:0); catalyst: 1-acylglycerol-3-phosphate O-acyltransferase 1
5. PA(i-24:0/17:0) + Water => DG(i-24:0/17:0/0:0) + Phosphate; catalyst: Lipin 2
6. DG(i-24:0/17:0/0:0) + Anteisotridecanoyl-CoA => Coenzyme A + TG(i-24:0/17:0/a-13:0); catalyst: Diacylglycerol O-acyltransferase (Dgat1)

## Linked pathways
Glycolysis via Dihydroxyacetone phosphate

## Proteins
Glycerol-3-phosphate dehydrogenase [NAD(+)] (Gpd1l, D3ZAP9); Glycerol-3-phosphate acyltransferase 2, mitochondrial (Gpat2, D3ZI76); 1-acylglycerol-3-phosphate O-acyltransferase 1; Lipin 2; Diacylglycerol O-acyltransferase 1 (Dgat1, Q9ERM3)

## Metabolites
Anteisotridecanoyl-CoA; Coenzyme A; DG(i-24:0/17:0/0:0); Dihydroxyacetone phosphate; Glycerol 3-phosphate; Heptadecanoyl-CoA; Hydrogen Ion; Isotetracosanoyl-CoA; LPA(i-24:0/0:0); NAD; NADH; PA(i-24:0/17:0); Phosphate; TG(i-24:0/17:0/a-13:0); Water

## Summary
A triglyceride (TG, triacylglycerol, TAG, or triacylglyceride) is an ester derived from glycerol and three fatty acids. Triglycerides are the main constituents of body fat in humans and other animals, as well as vegetable fat. They are also present in the blood to enable the bidirectional transference of adipose fat and blood glucose from the liver, and are a major component of human skin oils (Wikipedia). De novo biosynthesis of triglycerides is also known as the phosphatidic acid pathway, and it is mainly associated with the liver and adipose tissue. All membrane-localized enzymes are coloured dark green in the image. First, dihydroxyacetone phosphate (or glycerone phosphate) from glycolysis is used by the cytosolic enzyme glycerol-3-phosphate dehydrogenase [NAD(+)] to synthesize sn-glycerol 3-phosphate. Second, the mitochondrial outer membrane enzyme glycerol-3-phosphate acyltransferase esterifies an acyl-group to the sn-1 position of sn-glycerol 3-phosphate to form 1-acyl-sn-glycerol 3-phosphate (lysophosphatidic acid or LPA). The next three steps are localized to the endoplasmic reticulum membrane. The enzyme 1-acyl-sn-glycerol-3-phosphate acyltransferase converts LPA into phosphatidic acid (1,2-diacyl-sn-glycerol 3-phosphate) by esterifying an acyl-group to the sn-2 position of the glycerol backbone. Next, magnesium-dependent phosphatidate phosphatase catalyzes the conversion of phosphatidic acid into diacylglycerol. Last, the enzyme diacylglycerol O-acyltransferase synthesizes triacylglycerol from diacylglycerol and a fatty acyl-CoA.